SRR9206489.asm1 (Gibbons-Lab/2021_microbiome_course_data): Mannan Metabolism
Organism: an organism or community that the file does not name
3 reactions and 1 gene.
The model file names no subsystems; reactions are grouped by the subsystem or pathway that their identifiers have in BiGG, VMH, KEGG or MetaCyc, so a group may be only a fragment of its pathway.

1. Mannase (MANA3)
   H2O + Mannotetraose → D-Mannose + Mannotriose (beta-1,4)  (cytosol)
   Genes: k141_74_4

2. Mannase (MANA2)
   H2O + Mannotriose (beta-1,4) → D-Mannose + Mannobiose (beta-1,4)  (cytosol)
   Genes: k141_74_4

3. Mannase (MANA1)
   H2O + Mannobiose (beta-1,4) → 2 D-Mannose  (cytosol)
   Genes: k141_74_4